2-Oxocarboxylic acid metabolism - Bartonella heixiaziensis
KEGG pathway bhx01210
Organism: Bartonella heixiaziensis (Prokaryotes > Bacteria > Alphaproteobacteria > Bartonella)
Projected from a reference pathway through KEGG orthologs, so not all of it need apply to this organism.
Only part of this genome's gene assignments is listed here.
Class: Pathway map

2-Oxocarboxylic acids, also called 2-oxo acids and alpha-keto acids, are the most elementary set of metabolites that includes pyruvate (2-oxopropanoate), 2-oxobutanoate, oxaloacetate (2-oxosuccinate) and 2-oxoglutarate. This diagram illustrates the architecture of chain extension and modification reaction modules for 2-oxocarboxylic acids. The chain extension module RM001 is a tricarboxylic pathway where acetyl-CoA derived carbon is used to extend the chain length by one. The chain modification modules RM002 (including RM032) and RM033, together with a reductive amination step (RC00006 or RC00036), generate basic and branched-chain amino acids, respectively. The modification module RM030 is used in the biosynthesis of glucosinolates, a class of plant secondary metabolites, for conversion to oxime followed by addition of thio-glucose moiety. Furthermore, the chain extension from 2-oxoadipate to 2-oxosuberate is followed by coenzyme B biosynthesis in methonogenic archaea.

Reactions
  N-Acetyl-L-glutamate => N-Acetyl-L-glutamate 5-phosphate. ATP + N-Acetyl-L-glutamate <=> ADP + N-Acetyl-L-glutamate 5-phosphate (R02649, EC 2.7.2.8). Catalysed by acetylglutamate kinase: argB (ACRPOS_008900).
  N-Acetyl-L-glutamate 5-phosphate => N-Acetyl-L-glutamate 5-semialdehyde. N-Acetyl-L-glutamate 5-semialdehyde + Orthophosphate + NADP+ <=> N-Acetyl-L-glutamate 5-phosphate + NADPH + H+ (R03443, EC 1.2.1.38). Catalysed by N-acetyl-gamma-glutamyl-phosphate reductase: argC (ACRPOS_003005).
  2-Oxoglutarate => Succinyl-CoA. 2-Oxoglutarate + CoA + NAD+ <=> Succinyl-CoA + CO2 + NADH + H+ (R08549, EC 1.2.1.105). Catalysed by dihydrolipoyl dehydrogenase: lpdA (ACRPOS_002315), lpdA (ACRPOS_008475); 2-oxoglutarate dehydrogenase E2 component (dihydrolipoamide succinyltransferase): odhB (ACRPOS_008480).
  2-Oxoadipate => Glutaryl-CoA. 2-Oxoadipate + CoA + NAD+ <=> Glutaryl-CoA + CO2 + NADH + H+ (R01933, EC 1.2.1.-). Catalysed by dihydrolipoyl dehydrogenase: lpdA; 2-oxoglutarate dehydrogenase E2 component (dihydrolipoamide succinyltransferase): odhB.
  Pyruvate => Acetyl-CoA. Pyruvate + CoA + NAD+ <=> Acetyl-CoA + CO2 + NADH + H+ (R00209, EC 1.2.1.104). Catalysed by dihydrolipoyl dehydrogenase: lpdA.
  3-Methyl-2-oxobutanoic acid => 2-Methylpropanoyl-CoA. 3-Methyl-2-oxobutanoic acid + CoA + NAD+ <=> 2-Methylpropanoyl-CoA + CO2 + NADH + H+ (R01210, EC 1.2.1.25). Catalysed by dihydrolipoyl dehydrogenase: lpdA.
  (S)-3-Methyl-2-oxopentanoic acid => (S)-2-Methylbutanoyl-CoA. (S)-3-Methyl-2-oxopentanoic acid + CoA + NAD+ <=> (S)-2-Methylbutanoyl-CoA + CO2 + NADH + H+ (R03171, EC 1.2.1.25). Catalysed by dihydrolipoyl dehydrogenase: lpdA.
  4-Methyl-2-oxopentanoate => 3-Methylbutanoyl-CoA. 4-Methyl-2-oxopentanoate + CoA + NAD+ <=> 3-Methylbutanoyl-CoA + CO2 + NADH + H+ (R01651, EC 1.2.1.25). Catalysed by dihydrolipoyl dehydrogenase: lpdA.

Modules complete in this genome
  Citrate cycle, second carbon oxidation, 2-oxoglutarate => oxaloacetate (M00011)
